A KEGG organism pathway
Organism: Sphingobium sp. WTD-1 (Prokaryotes > Bacteria > Alphaproteobacteria > Sphingobium)
Projected from a reference pathway through KEGG orthologs, so not all of it need apply to this organism.
Only part of this genome's gene assignments is listed here.

[Reaction sequence 1 (genes listed for only part of it)]
1) Pyruvate => (R)-2-Methylmalate. Reaction R07399.
2) (R)-2-Methylmalate <=> 2-Methylmaleate. (R)-2-Methylmalate <=> 2-Methylmaleate + H2O (R03896, EC 4.2.1.35). Catalysed by 3-isopropylmalate/(R)-2-methylmalate dehydratase large subunit: leuC (N6H05_23525); 3-isopropylmalate/(R)-2-methylmalate dehydratase small subunit: leuD (N6H05_23520).
3) 2-Methylmaleate <=> D-erythro-3-Methylmalate. 2-Methylmaleate + H2O <=> D-erythro-3-Methylmalate (R03898, EC 4.2.1.35). Catalysed by 3-isopropylmalate/(R)-2-methylmalate dehydratase large subunit: leuC; 3-isopropylmalate/(R)-2-methylmalate dehydratase small subunit: leuD.
4) D-erythro-3-Methylmalate <=> 2-Oxobutanoate. 2-Oxobutanoate + CO2 + NADH + H+ <=> D-erythro-3-Methylmalate + NAD+ (R00994, EC 1.1.1.85). Catalysed by 3-isopropylmalate dehydrogenase: leuB (N6H05_14205).

[Further reactions]
* Pyruvate => Parapyruvate. Parapyruvate <=> 2 Pyruvate (R00008, EC 4.1.3.17). Catalysed by 4-hydroxy-4-methyl-2-oxoglutarate aldolase: ligK (N6H05_08795).
* Pyruvate => (S)-2-Acetolactate. (S)-2-Acetolactate + CO2 <=> 2 Pyruvate (R00226, EC 2.2.1.6). Catalysed by acetolactate synthase I/II/III large subunit: N6H05_05250, N6H05_20365; acetolactate synthase I/III small subunit: ilvN (N6H05_20375).
* Itaconate <=> Itaconyl-CoA. ATP + Itaconate + CoA <=> ADP + Orthophosphate + Itaconyl-CoA (R02404, EC 6.2.1.5). Catalysed by succinyl-CoA synthetase alpha subunit: sucD (N6H05_22220); succinyl-CoA synthetase beta subunit: sucC (N6H05_18630).

The pathway described above: C5-Branched dibasic acid metabolism - Sphingobium sp. WTD-1
KEGG pathway spwt00660
Class: Metabolism > Carbohydrate metabolism
